1262769.0 (lanl/friendlyNets): Phenylalanine, tyrosine and tryptophan biosynthesis
Organism: Clostridium sp. CAG:1013
11 reactions and 8 genes.
The model file names no subsystems; reactions are grouped by the subsystem or pathway that their identifiers have in BiGG, VMH, KEGG or MetaCyc, so a group may be only a fragment of its pathway.

reaction | equation | compartment | EC | gene rule | PMID
Phosphoenolpyruvate:D-erythrose-4-phosphate C-(1-carboxyvinyl)transferase (phosphate hydrolysing, 2-carboxy-2-oxoethyl-forming) | H2O + Phosphoenolpyruvate + D-Erythrose4-phosphate => Phosphate + DAHP | cytosol | 2.5.1.54, 4.1.2.15 | CCX38087.1 and CCX38657.1 | -
2-Dehydro-3-deoxy-D-arabino-heptonate 7-phosphate phosphate-lyase (cyclyzing) | DAHP => 5-Dehydroquinate + Phosphate | cytosol | 4.2.3.4 | CCX38659.1 | -
3-Dehydroquinate hydro-lyase | 5-Dehydroquinate => 3-Dehydroshikimate + H2O | cytosol | 4.2.1.10 | CCX36710.1 | -
Shikimate:NADP+ 3-oxidoreductase | NADPH + H+ + 3-Dehydroshikimate => NADP + Shikimate | cytosol | 1.1.1.25, 1.1.1.282 | - | -
ATP:shikimate 3-phosphotransferase | Shikimate + ATP => 3-phosphoshikimate + ADP + H+ | cytosol | 2.7.1.71 | CCX38656.1 | -
Phosphoenolpyruvate:3-phosphoshikimate 5-O-(1-carboxyvinyl)-transferase | Phosphoenolpyruvate + 3-phosphoshikimate => Phosphate + 5-O--1-Carboxyvinyl-3-phosphoshikimate | cytosol | 2.5.1.19 | - | -
5-O-(1-Carboxyvinyl)-3-phosphoshikimate phosphate-lyase (chorismate-forming) | 5-O--1-Carboxyvinyl-3-phosphoshikimate => Phosphate + Chorismate | cytosol | 4.2.3.5 | CCX36753.1 | -
Chorismate pyruvatemutase | Chorismate => Prephenate | cytosol | 5.4.99.5 | CCX38643.1 or CCX38643.1 | -
Prephenate:NAD+ oxidoreductase(decarboxylating) | NAD + Prephenate => NADH + p-hydroxyphenylpyruvate + CO2 | cytosol | 1.3.1.12 | CCX38658.1 | -
Prephenate:NADP+ oxidoreductase(decarboxylating) | NADP + Prephenate => NADPH + CO2 + p-hydroxyphenylpyruvate | cytosol | 1.3.1.13 | CCX38658.1 | -
prephenate hydro-lyase (decarboxylating; phenylpyruvate-forming) | H+ + Prephenate => Phenylpyruvate + H2O + CO2 | cytosol | 4.2.1.51, 4.2.1.91 | CCX38643.1 or CCX38643.1 | -